YL2 (AGStecher/OMM12-Resource): UDP-N-acetylmuramoyl-pentapeptide biosynthesis II (lysine-containing)
Organism: Bifidobacterium animalis
10 reactions and 8 genes.

1. glutamate racemase, EC 5.1.1.3
   L-Glutamate <=> D-Glutamate  (cytosol)
   Genes: QQQ89814_1

2. UDP-N-acetylmuramoyl-L-alanine:D-glutamate ligase(ADP-forming), EC 6.3.2.9
   ATP + D-Glutamate + UDP-N-acetylmuramoyl-L-alanine => H+ + ADP + Phosphate + UDP-N-acetylmuramoyl-L-alanyl-D-glutamate  (cytosol)
   Genes: QQQ89873_1

3. UDP-N-acetylmuramoyl-L-alanyl-D-glutamate:L-lysine gamma-ligase (ADP-forming), EC 6.3.2.7
   ATP + L-Lysine + UDP-N-acetylmuramoyl-L-alanyl-D-glutamate => H+ + ADP + Phosphate + UDP-N-acetylmuramoyl-L-alanyl-D-glutamyl-L-lysine  (cytosol)
   Genes: QQQ89899_1

4. UDP-N-acetylmuramoyl-L-alanyl-D-glutamyl-L-lysine:alanyl-D-alanine ligase (ADP-forming), EC 6.3.2.10
   ATP + Ala-Ala + UDP-N-acetylmuramoyl-L-alanyl-D-glutamyl-L-lysine => H+ + ADP + Phosphate + UDP-N-acetylmuramoyl-L-alanyl-D-glutamyl-L-lysyl-D-alanyl-D-alanine  (cytosol)
   Genes: QQQ89871_1

5. Phosphoenolpyruvate:UDP-N-acetyl-D-glucosamine 1-carboxyvinyl-transferase, EC 2.5.1.7
   Phosphoenolpyruvate + UDP-N-acetylglucosamine => Phosphate + UDP-N-acetylglucosamine enolpyruvate  (cytosol)
   Genes: QQQ91061_1

6. UDP-N-acetylmuramate:NADP+ oxidoreductase, EC 1.3.1.98, 1.1.1.158
   H+ + NADH + UDP-N-acetylglucosamine enolpyruvate => NAD + UDP-MurNAc  (cytosol)
   Genes: QQQ90573_1

7. UDP-N-acetylmuramate:L-alanine ligase (ADP-forming), EC 6.3.2.8
   ATP + L-Alanine + UDP-MurNAc => H+ + ADP + Phosphate + UDP-N-acetylmuramoyl-L-alanine  (cytosol)
   Genes: QQQ89876_1

8. UDP-N-acetylmuramate:NADP+ oxidoreductase, EC 1.3.1.98, 1.1.1.158
   H+ + NADPH + UDP-N-acetylglucosamine enolpyruvate => NADP + UDP-MurNAc  (cytosol)
   Genes: QQQ90573_1

9. D-AlanineD-Alanine ligase (ADP-forming), EC 6.3.2.4
   ATP + 2 D-Alanine => H+ + ADP + Phosphate + Ala-Ala  (cytosol)
   Genes: QQQ89767_1

10. UDP-N-acetylmuramoyl-L-alanyl-D-glutamyl-meso-2,6-diaminoheptanedioate:D-alanyl-D-alanine ligase(ADP-forming), EC 6.3.2.10
   ATP + Ala-Ala + UDP-N-acetylmuramoyl-L-alanyl-D-gamma-glutamyl-meso-2-6-diaminopimelate => H+ + ADP + Phosphate + UDP-N-acetylmuramoyl-L-alanyl-D-glutamyl-6-carboxy-L-lysyl-D-alanyl- D-alanine  (cytosol)
   Genes: QQQ89871_1

Genes: QQQ89814_1, QQQ91061_1, QQQ89767_1, QQQ89873_1, QQQ89899_1, QQQ90573_1, QQQ89876_1, QQQ89871_1